Energy Production and Conversion in an organism or community that the file does not name
Subsystem of SRR9219842.asm1 (Gibbons-Lab/2021_microbiome_course_data), a genome-scale metabolic model of an organism or community that the file does not name. It holds 12 reactions and 10 genes.
The model file names no subsystems; reactions are grouped by the subsystem or pathway that their identifiers have in BiGG, VMH, KEGG or MetaCyc, so a group may be only a fragment of its pathway.

1. Salicin 6-phosphate glucohydrolase
   H2O + Salicin 6-phosphate ⇌ 2-(Hydroxymethyl)phenol + Beta D glucose 6 phosphate  (cytosol)
   Genes: k141_637_65

2. Acylphosphatase (2)
   Acetyl phosphate + H2O → Acetate + H+ + Phosphate  (cytosol)
   Genes: k141_143_66

3. Acetyl-CoA synthetase
   Acetate + ATP + Coenzyme A → Acetyl-CoA + AMP + Diphosphate  (cytosol)
   Genes: k141_819_69

4. Isocitrate:NADP+ oxidoreductase (decarboxylating)
   Isocitrate + Nicotinamide adenine dinucleotide phosphate ⇌ H+ + Nicotinamide adenine dinucleotide phosphate - reduced + Oxalosuccinate  (cytosol)
   Genes: k141_1202_15

5. Oxalosuccinate carboxy-lyase (2-oxoglutarate-forming)
   H+ + Oxalosuccinate → 2-Oxoglutarate + CO2  (cytosol)
   Genes: k141_1202_15

6. Lactate-quinone oxidoreductase
   L-Lactate + Menaquinone 7 → Menaquinol 7 + Pyruvate  (cytosol)
   Genes: k141_768_76

7. Pyruvate:menaquinone oxidoreductase
   H2O + Menaquinone 7 + Pyruvate → Acetate + CO2 + Menaquinol 7  (cytosol)
   Genes: k141_507_4

8. Malate dehydrogenase (menaquinone 7 as acceptor)
   L-Malate + Menaquinone 7 → Menaquinol 7 + Oxaloacetate  (cytosol)
   Genes: k141_768_76

9. Phosphofructokinase (s7p)
   ATP + Sedoheptulose 7-phosphate → ADP + Sedoheptulose 1,7-bisphosphate + H+  (cytosol)
   Genes: k141_876_68

10. Succinate dehydrogenase dehydrogenase (menaquinone 8 as acceptor)
   Flavin adenine dinucleotide oxidized + 2 H+ + Menaquinone 7 + Succinate → Flavin adenine dinucleotide reduced + Fumarate + Menaquinol 7  (cytosol)
   Genes: k141_1336_3

11. Glyceraldehyde-3-phosphate dehydrogenase
   Glyceraldehyde 3-phosphate + Nicotinamide adenine dinucleotide + Phosphate → 3-Phospho-D-glyceroyl phosphate + Nicotinamide adenine dinucleotide - reduced + H+  (cytosol)
   Genes: k141_1064_11

12. Glyceraldehyde-3-phosphate dehydrogenase (NADP)
   3-Phospho-D-glyceroyl phosphate + Nicotinamide adenine dinucleotide phosphate - reduced + H+ → Glyceraldehyde 3-phosphate + Nicotinamide adenine dinucleotide phosphate + Phosphate  (cytosol)
   Genes: k141_637_89

Genes: k141_637_65, k141_819_69, k141_143_66, k141_1064_11, k141_637_89, k141_1202_15, k141_768_76, k141_876_68, k141_507_4, k141_1336_3